A KEGG organism pathway
Organism: Halopiger xanaduensis (Prokaryotes > Archaea > Methanobacteriota > Halopiger) (part 2 of 6)
Projected from a reference pathway through KEGG orthologs, so not all of it need apply to this organism.

## Reaction sequence 16
Step 4: D-Glyceraldehyde 3-phosphate <=> 3-Phospho-D-glyceroyl phosphate. Reaction R01061 (Halxa_1642, Halxa_1641), as in step 5 of reaction sequence 5. Alternatively: Reaction R01063 (Halxa_1641), as in step 5 of reaction sequence 5.
Step 5: 3-Phospho-D-glyceroyl phosphate <=> 3-Phospho-D-glycerate. Reaction R01512 (Halxa_1643), as in step 4 of reaction sequence 5.

## Reaction sequence 17
Step 1: GTP <=> (8S)-3',8-Cyclo-7,8-dihydroguanosine 5'-triphosphate. GTP + S-Adenosyl-L-methionine + Reduced acceptor <=> (8S)-3',8-Cyclo-7,8-dihydroguanosine 5'-triphosphate + 5'-Deoxyadenosine + L-Methionine + Acceptor (R09394, EC 4.1.99.22). Catalysed by GTP 3',8-cyclase: Halxa_0748.
Step 2: (8S)-3',8-Cyclo-7,8-dihydroguanosine 5'-triphosphate <=> Precursor Z. (8S)-3',8-Cyclo-7,8-dihydroguanosine 5'-triphosphate + H2O <=> Precursor Z + Diphosphate (R11372, EC 4.6.1.17). Catalysed by cyclic pyranopterin monophosphate synthase: Halxa_2754.
Step 3: Precursor Z <=> Molybdopterin. Precursor Z + 2 Thiocarboxy-[sulfur-carrier protein] <=> Molybdopterin + 2 Sulfur-carrier protein (R09395, EC 2.8.1.12). Catalysed by molybdopterin synthase catalytic subunit: Halxa_3471.
Step 4: Molybdopterin <=> Adenylated molybdopterin. ATP + Molybdopterin <=> Diphosphate + Adenylated molybdopterin (R09726, EC 2.7.7.75). Catalysed by molybdopterin adenylyltransferase: Halxa_1788, Halxa_3637.
Step 5: Adenylated molybdopterin <=> Molybdoenzyme molybdenum cofactor. Adenylated molybdopterin + Molybdate <=> Molybdoenzyme molybdenum cofactor + AMP + H2O (R09735, EC 2.10.1.1). Catalysed by molybdopterin molybdotransferase: Halxa_2130, Halxa_2134.

## Reaction sequence 18 (genes listed for only part of it)
Step 1: Glycine + NAD+ <=> ADP-5-ethyl-4-methylthiazole-2-carboxylate. NAD+ + Glycine + Hydrogen sulfide <=> Nicotinamide + ADP-5-ethyl-4-methylthiazole-2-carboxylate + 3 H2O (R12026, EC 2.4.2.59). Catalysed by sulfide-dependent adenosine diphosphate thiazole synthase: Halxa_2863.
Step 2: ADP-5-ethyl-4-methylthiazole-2-carboxylate <=> 2-(2-Carboxy-4-methylthiazol-5-yl)ethyl phosphate. Reaction R10711. No gene is listed for this step.
Step 3: New starting compound: Aminoimidazole ribotide <=> 4-Amino-2-methyl-5-(phosphooxymethyl)pyrimidine. Aminoimidazole ribotide + S-Adenosyl-L-methionine <=> 4-Amino-2-methyl-5-(phosphooxymethyl)pyrimidine + 5'-Deoxyadenosine + L-Methionine + Formate + CO (R03472, EC 4.1.99.17). Catalysed by phosphomethylpyrimidine synthase: Halxa_3896.
Step 4: 4-Amino-2-methyl-5-(phosphooxymethyl)pyrimidine <=> 4-Amino-5-hydroxymethyl-2-methylpyrimidine diphosphate. ATP + 4-Amino-2-methyl-5-(phosphooxymethyl)pyrimidine <=> ADP + 4-Amino-5-hydroxymethyl-2-methylpyrimidine diphosphate (R04509, EC 2.7.4.7). Catalysed by hydroxymethylpyrimidine kinase / phosphomethylpyrimidine kinase / thiamine-phosphate diphosphorylase: Halxa_2106.
Step 5: 4-Amino-5-hydroxymethyl-2-methylpyrimidine diphosphate + 2-(2-Carboxy-4-methylthiazol-5-yl)ethyl phosphate <=> Thiamin monophosphate. 4-Amino-5-hydroxymethyl-2-methylpyrimidine diphosphate + 2-(2-Carboxy-4-methylthiazol-5-yl)ethyl phosphate <=> Thiamin monophosphate + Diphosphate + CO2 (R10712, EC 2.5.1.3). Catalysed by thiamine-phosphate pyrophosphorylase: Halxa_1354; hydroxymethylpyrimidine kinase / phosphomethylpyrimidine kinase / thiamine-phosphate diphosphorylase: Halxa_2106.
Step 6: Thiamin monophosphate <=> Thiamin diphosphate. ATP + Thiamin monophosphate <=> ADP + Thiamin diphosphate (R00617, EC 2.7.4.16). Catalysed by thiamine-monophosphate kinase: Halxa_3467.

## Reaction sequence 19
Step 1: L-Methionine <=> S-Adenosyl-L-methionine. Orthophosphate + Diphosphate + S-Adenosyl-L-methionine <=> ATP + L-Methionine + H2O (R00177, EC 2.5.1.6). Catalysed by S-adenosylmethionine synthetase: Halxa_3189.
Step 2: S-Adenosyl-L-methionine <=> S-Adenosyl-L-homocysteine. S-Adenosyl-L-methionine + DNA cytosine <=> S-Adenosyl-L-homocysteine + 5-Methylcytosine in DNA (R04858, EC 2.1.1.37). Catalysed by DNA (cytosine-5)-methyltransferase 1: Halxa_0224.
Step 3: S-Adenosyl-L-homocysteine <=> L-Homocysteine. S-Adenosyl-L-homocysteine + H2O <=> Adenosine + L-Homocysteine (R00192, EC 3.13.2.1). Catalysed by adenosylhomocysteinase: Halxa_1266.
Step 4: L-Serine + L-Homocysteine <=> L-Cystathionine. L-Serine + L-Homocysteine <=> L-Cystathionine + H2O (R01290, EC 4.2.1.22). Catalysed by cystathionine beta-synthase: Halxa_2345.

## Reaction sequence 20
Step 1: IMP <=> N6-(1,2-Dicarboxyethyl)-AMP. GTP + IMP + L-Aspartate <=> GDP + Orthophosphate + N6-(1,2-Dicarboxyethyl)-AMP (R01135, EC 6.3.4.4). Catalysed by adenylosuccinate synthase: Halxa_3706.
Step 2: N6-(1,2-Dicarboxyethyl)-AMP <=> AMP. N6-(1,2-Dicarboxyethyl)-AMP <=> Fumarate + AMP (R01083, EC 4.3.2.2). Catalysed by adenylosuccinate lyase: Halxa_3652.
Step 3: AMP <=> ADP. ATP + AMP <=> 2 ADP (R00127, EC 2.7.4.3). Catalysed by adenylate kinase: Halxa_0935; adenylate kinase: Halxa_2506.
Step 4: ADP <=> ATP. ATP + NDP <=> ADP + Nucleoside triphosphate (R00331, EC 2.7.4.6). Catalysed by nucleoside-diphosphate kinase: Halxa_0714.

## Reaction sequence 21
Step 1: Pyruvate <=> (R)-2-Methylmalate. Acetyl-CoA + Pyruvate + H2O <=> (R)-2-Methylmalate + CoA (R07399, EC 2.3.3.21). Catalysed by (R)-citramalate synthase: Halxa_0695.
Step 2: (R)-2-Methylmalate <=> 2-Methylmaleate. (R)-2-Methylmalate <=> 2-Methylmaleate + H2O (R03896, EC 4.2.1.35). Catalysed by 3-isopropylmalate/(R)-2-methylmalate dehydratase large subunit: Halxa_2396; 3-isopropylmalate/(R)-2-methylmalate dehydratase small subunit: Halxa_2397.
Step 3: 2-Methylmaleate <=> D-erythro-3-Methylmalate. 2-Methylmaleate + H2O <=> D-erythro-3-Methylmalate (R03898, EC 4.2.1.35). Catalysed by 3-isopropylmalate/(R)-2-methylmalate dehydratase large subunit: Halxa_2396; 3-isopropylmalate/(R)-2-methylmalate dehydratase small subunit: Halxa_2397.
Step 4: D-erythro-3-Methylmalate <=> 2-Oxobutanoate. 2-Oxobutanoate + CO2 + NADH + H+ <=> D-erythro-3-Methylmalate + NAD+ (R00994, EC 1.1.1.85). Catalysed by 3-isopropylmalate dehydrogenase: Halxa_2400.

## Reaction sequence 22
Step 1: Glycine + Lipoylprotein <=> [Protein]-S8-aminomethyldihydrolipoyllysine + CO2 (R03425, EC 1.4.4.2). Catalysed by glycine cleavage system P protein (glycine dehydrogenase) subunit 1: Halxa_0776; glycine cleavage system P protein (glycine dehydrogenase) subunit 2: Halxa_0777.
Step 2: [Protein]-S8-aminomethyldihydrolipoyllysine + Tetrahydrofolate <=> Dihydrolipoylprotein + 5,10-Methylenetetrahydrofolate + Ammonia (R04125, EC 2.1.2.10). Catalysed by glycine cleavage system T protein (aminomethyltransferase): Halxa_0800, Halxa_3482.
Step 3: Dihydrolipoylprotein <=> Lipoylprotein. Dihydrolipoylprotein + NAD+ <=> Lipoylprotein + NADH + H+ (R03815, EC 1.8.1.4). Catalysed by dihydrolipoyl dehydrogenase: Halxa_1118.
Step 4: From the substrate of step 2: Glycine + Tetrahydrofolate <=> Ammonia + 5,10-Methylenetetrahydrofolate. Glycine + Tetrahydrofolate + NAD+ <=> 5,10-Methylenetetrahydrofolate + Ammonia + CO2 + NADH + H+ (R01221, EC 1.4.1.27). Catalysed by glycine cleavage system P protein (glycine dehydrogenase) subunit 1: Halxa_0776; glycine cleavage system P protein (glycine dehydrogenase) subunit 2: Halxa_0777; dihydrolipoyl dehydrogenase: Halxa_1118; glycine cleavage system T protein (aminomethyltransferase): Halxa_0800, Halxa_3482; glycine cleavage system H protein: Halxa_0801.

## Reaction sequence 23
Step 1: 3-Methyl-2-oxobutanoic acid + Acetyl-CoA <=> alpha-Isopropylmalate. alpha-Isopropylmalate + CoA <=> Acetyl-CoA + 3-Methyl-2-oxobutanoic acid + H2O (R01213, EC 2.3.3.13). Catalysed by 2-isopropylmalate synthase: Halxa_2391.
Step 2: alpha-Isopropylmalate => (2R,3S)-3-Isopropylmalate. alpha-Isopropylmalate <=> 2-Isopropylmaleate + H2O (R03968, EC 4.2.1.33). Catalysed by 3-isopropylmalate/(R)-2-methylmalate dehydratase large subunit: Halxa_2396; 3-isopropylmalate/(R)-2-methylmalate dehydratase small subunit: Halxa_2397. Then: (2R,3S)-3-Isopropylmalate <=> 2-Isopropylmaleate + H2O (R04001, EC 4.2.1.33). Catalysed by 3-isopropylmalate/(R)-2-methylmalate dehydratase large subunit: Halxa_2396; 3-isopropylmalate/(R)-2-methylmalate dehydratase small subunit: Halxa_2397.
Step 3: (2R,3S)-3-Isopropylmalate <=> 4-Methyl-2-oxopentanoate. (2R,3S)-3-Isopropylmalate + NAD+ <=> (2S)-2-Isopropyl-3-oxosuccinate + NADH + H+ (R04426, EC 1.1.1.85). Catalysed by 3-isopropylmalate dehydrogenase: Halxa_2400. Then: 4-Methyl-2-oxopentanoate + CO2 <=> (2S)-2-Isopropyl-3-oxosuccinate (R01652). Non-enzymatic.

## Reaction sequence 24
Step 1: D-Fructose 6-phosphate <=> D-Glucosamine 6-phosphate. L-Glutamine + D-Fructose 6-phosphate <=> L-Glutamate + D-Glucosamine 6-phosphate (R00768, EC 2.6.1.16). Catalysed by glutamine---fructose-6-phosphate transaminase (isomerizing): Halxa_2371, Halxa_3082.
Step 2: D-Glucosamine 6-phosphate <=> alpha-D-Glucosamine 1-phosphate. alpha-D-Glucosamine 1-phosphate <=> D-Glucosamine 6-phosphate (R02060, EC 5.4.2.10). Catalysed by phosphoglucosamine mutase: Halxa_3079.
Step 3: alpha-D-Glucosamine 1-phosphate <=> N-Acetyl-alpha-D-glucosamine 1-phosphate. Acetyl-CoA + alpha-D-Glucosamine 1-phosphate <=> CoA + N-Acetyl-alpha-D-glucosamine 1-phosphate (R05332, EC 2.3.1.157). Catalysed by UDP-N-acetylglucosamine diphosphorylase / glucose-1-phosphate thymidylyltransferase / UDP-N-acetylgalactosamine diphosphorylase / glucosamine-1-phosphate N-acetyltransferase / galactosamine-1-phosphate N-acetyltransferase: Halxa_3081.
Step 4: N-Acetyl-alpha-D-glucosamine 1-phosphate <=> UDP-N-acetyl-alpha-D-glucosamine. UTP + N-Acetyl-alpha-D-glucosamine 1-phosphate <=> Diphosphate + UDP-N-acetyl-alpha-D-glucosamine (R00416, EC 2.7.7.23). Catalysed by UDP-N-acetylglucosamine diphosphorylase / glucose-1-phosphate thymidylyltransferase / UDP-N-acetylgalactosamine diphosphorylase / glucosamine-1-phosphate N-acetyltransferase / galactosamine-1-phosphate N-acetyltransferase: Halxa_3081.

## Reaction sequence 25
Step 1: 5-(2-Hydroxyethyl)-4-methylthiazole <=> 4-Methyl-5-(2-phosphooxyethyl)thiazole. ATP + 5-(2-Hydroxyethyl)-4-methylthiazole <=> ADP + 4-Methyl-5-(2-phosphooxyethyl)thiazole (R04448, EC 2.7.1.50). Catalysed by hydroxyethylthiazole kinase: Halxa_1353.
Step 2: New starting compound: 4-Amino-5-hydroxymethyl-2-methylpyrimidine <=> 4-Amino-2-methyl-5-(phosphooxymethyl)pyrimidine. ATP + 4-Amino-5-hydroxymethyl-2-methylpyrimidine <=> ADP + 4-Amino-2-methyl-5-(phosphooxymethyl)pyrimidine (R03471, EC 2.7.1.49). Catalysed by hydroxymethylpyrimidine kinase / phosphomethylpyrimidine kinase / thiamine-phosphate diphosphorylase: Halxa_2106.
Step 3: 4-Amino-2-methyl-5-(phosphooxymethyl)pyrimidine <=> 4-Amino-5-hydroxymethyl-2-methylpyrimidine diphosphate. Reaction R04509 (Halxa_2106), as in step 4 of reaction sequence 18.
Step 4: 4-Amino-5-hydroxymethyl-2-methylpyrimidine diphosphate + 4-Methyl-5-(2-phosphooxyethyl)thiazole <=> Thiamin monophosphate. 4-Amino-5-hydroxymethyl-2-methylpyrimidine diphosphate + 4-Methyl-5-(2-phosphooxyethyl)thiazole <=> Diphosphate + Thiamin monophosphate (R03223, EC 2.5.1.3). Catalysed by thiamine-phosphate pyrophosphorylase: Halxa_1354; hydroxymethylpyrimidine kinase / phosphomethylpyrimidine kinase / thiamine-phosphate diphosphorylase: Halxa_2106.

## Reaction sequence 26
Step 1: Dimethylallyl diphosphate + Isopentenyl diphosphate <=> Geranyl diphosphate. Dimethylallyl diphosphate + Isopentenyl diphosphate <=> Diphosphate + Geranyl diphosphate (R01658, EC 2.5.1.1). Catalysed by geranylgeranyl diphosphate synthase, type I: Halxa_0727, Halxa_1817, Halxa_3852.
Step 2: Geranyl diphosphate + Isopentenyl diphosphate <=> trans,trans-Farnesyl diphosphate. Geranyl diphosphate + Isopentenyl diphosphate <=> Diphosphate + trans,trans-Farnesyl diphosphate (R02003, EC 2.5.1.10). Catalysed by geranylgeranyl diphosphate synthase, type I: Halxa_0727, Halxa_1817, Halxa_3852.
Step 3: trans,trans-Farnesyl diphosphate + Isopentenyl diphosphate <=> Geranylgeranyl diphosphate. trans,trans-Farnesyl diphosphate + Isopentenyl diphosphate <=> Diphosphate + Geranylgeranyl diphosphate (R02061, EC 2.5.1.29). Catalysed by geranylgeranyl diphosphate synthase, type I: Halxa_0727, Halxa_1817, Halxa_3852.

## Reaction sequence 27
Step 1: Propanoyl-CoA <=> (S)-Methylmalonyl-CoA. ATP + Propanoyl-CoA + HCO3- <=> ADP + Orthophosphate + (S)-Methylmalonyl-CoA (R01859, EC 6.4.1.3). Catalysed by acetyl-CoA/propionyl-CoA/long-chain acyl-CoA carboxylase, biotin carboxylase, biotin carboxyl carrier protein: Halxa_2696; acetyl-CoA/propionyl-CoA carboxylase carboxyl transferase subunit: Halxa_2693; acetyl-CoA/propionyl-CoA carboxylase, PccX subunit: Halxa_2694.
Step 2: (S)-Methylmalonyl-CoA <=> (R)-Methylmalonyl-CoA. (R)-Methylmalonyl-CoA <=> (S)-Methylmalonyl-CoA (R02765, EC 5.1.99.1). Catalysed by methylmalonyl-CoA/ethylmalonyl-CoA epimerase: Halxa_4230.
Step 3: (R)-Methylmalonyl-CoA <=> Succinyl-CoA (R00833, EC 5.4.99.2). Catalysed by methylmalonyl-CoA mutase, N-terminal domain: Halxa_2180, Halxa_4227; methylmalonyl-CoA mutase, C-terminal domain: Halxa_3677.

## Reaction sequence 28
Step 1: Pyruvate + Thiamin diphosphate => 2-(alpha-Hydroxyethyl)thiamine diphosphate. Pyruvate + Thiamin diphosphate <=> 2-(alpha-Hydroxyethyl)thiamine diphosphate + CO2 (R00014, EC 1.2.4.1, 2.2.1.6). Catalysed by pyruvate dehydrogenase E1 component subunit alpha: Halxa_1121, Halxa_4217; pyruvate dehydrogenase E1 component subunit beta: Halxa_1120, Halxa_4216; acetolactate synthase I/II/III large subunit: Halxa_0395, Halxa_2392; acetolactate synthase I/III small subunit: Halxa_2393.
Step 2: 2-(alpha-Hydroxyethyl)thiamine diphosphate + Enzyme N6-(lipoyl)lysine <=> [Dihydrolipoyllysine-residue acetyltransferase] S-acetyldihydrolipoyllysine + Thiamin diphosphate (R03270, EC 1.2.4.1). Catalysed by pyruvate dehydrogenase E1 component subunit alpha: Halxa_1121, Halxa_4217; pyruvate dehydrogenase E1 component subunit beta: Halxa_1120, Halxa_4216.
Step 3: [Dihydrolipoyllysine-residue acetyltransferase] S-acetyldihydrolipoyllysine => Acetyl-CoA + Enzyme N6-(dihydrolipoyl)lysine. Acetyl-CoA + Enzyme N6-(dihydrolipoyl)lysine <=> CoA + [Dihydrolipoyllysine-residue acetyltransferase] S-acetyldihydrolipoyllysine (R02569, EC 2.3.1.12). Catalysed by pyruvate dehydrogenase E2 component (dihydrolipoyllysine-residue acetyltransferase): Halxa_1119.
- Alternative to steps 1-3: Pyruvate <=> Acetyl-CoA. Pyruvate + CoA + NAD+ <=> Acetyl-CoA + CO2 + NADH + H+ (R00209, EC 1.2.1.104). Catalysed by pyruvate dehydrogenase E1 component subunit alpha: Halxa_1121, Halxa_4217; pyruvate dehydrogenase E1 component subunit beta: Halxa_1120, Halxa_4216; dihydrolipoyl dehydrogenase: Halxa_1118; pyruvate dehydrogenase E2 component (dihydrolipoyllysine-residue acetyltransferase): Halxa_1119. Alternatively: 2 Reduced ferredoxin + Acetyl-CoA + CO2 + 2 H+ <=> 2 Oxidized ferredoxin + Pyruvate + CoA (R01196, EC 1.2.7.1, 1.2.7.11). Catalysed by pyruvate ferredoxin oxidoreductase alpha subunit: Halxa_2822; pyruvate ferredoxin oxidoreductase beta subunit: Halxa_2821; 2-oxoglutarate/2-oxoacid ferredoxin oxidoreductase subunit alpha: Halxa_4232; 2-oxoglutarate/2-oxoacid ferredoxin oxidoreductase subunit beta: Halxa_4233.
Step 4: Enzyme N6-(dihydrolipoyl)lysine <=> Enzyme N6-(lipoyl)lysine. Reaction R07618 (Halxa_1118), as in step 6 of reaction sequence 1.

## Reaction sequence 29
Step 1: Phosphatidylethanolamine <=> Phosphatidyl-N-methylethanolamine. S-Adenosyl-L-methionine + Phosphatidylethanolamine <=> S-Adenosyl-L-homocysteine + Phosphatidyl-N-methylethanolamine (R02056, EC 2.1.1.17). Catalysed by phosphatidylethanolamine/phosphatidyl-N-methylethanolamine N-methyltransferase: Halxa_2857.
Step 2: Phosphatidyl-N-methylethanolamine <=> Phosphatidyl-N-dimethylethanolamine. S-Adenosyl-L-methionine + Phosphatidyl-N-methylethanolamine <=> S-Adenosyl-L-homocysteine + Phosphatidyl-N-dimethylethanolamine (R03424, EC 2.1.1.71). Catalysed by phosphatidylethanolamine/phosphatidyl-N-methylethanolamine N-methyltransferase: Halxa_2857.
Step 3: Phosphatidyl-N-dimethylethanolamine <=> Phosphatidylcholine. S-Adenosyl-L-methionine + Phosphatidyl-N-dimethylethanolamine <=> S-Adenosyl-L-homocysteine + Phosphatidylcholine (R01320, EC 2.1.1.71). Catalysed by phosphatidylethanolamine/phosphatidyl-N-methylethanolamine N-methyltransferase: Halxa_2857.

## Reaction sequence 30
Step 1: Carbamoyl phosphate + L-Ornithine <=> L-Citrulline. Carbamoyl phosphate + L-Ornithine <=> Orthophosphate + L-Citrulline (R01398, EC 2.1.3.3). Catalysed by ornithine carbamoyltransferase: Halxa_1383.
Step 2: L-Citrulline + L-Aspartate <=> N-(L-Arginino)succinate. ATP + L-Citrulline + L-Aspartate <=> AMP + Diphosphate + N-(L-Arginino)succinate (R01954, EC 6.3.4.5). Catalysed by argininosuccinate synthase: Halxa_1375.
Step 3: N-(L-Arginino)succinate <=> L-Arginine + Fumarate. N-(L-Arginino)succinate <=> Fumarate + L-Arginine (R01086, EC 4.3.2.1). Catalysed by argininosuccinate lyase: Halxa_1376.

## Reaction sequence 31
Step 1: L-Serine <=> O-Acetyl-L-serine. L-Serine + Acetyl-CoA <=> O-Acetyl-L-serine + CoA (R00586, EC 2.3.1.30). Catalysed by serine O-acetyltransferase: Halxa_1457.
Step 2: O-Acetyl-L-serine + Hydrogen sulfide <=> L-Cysteine. O-Acetyl-L-serine + Hydrogen sulfide <=> L-Cysteine + Acetate (R00897, EC 2.5.1.47). Catalysed by cysteine synthase: Halxa_3102.

## Reaction sequence 32
Step 1: Nitrate <=> Nitrite. Nitrite + Acceptor + H2O <=> Nitrate + Reduced acceptor (R00798, EC 1.7.99.-). Catalysed by nitrate reductase / nitrite oxidoreductase, alpha subunit: Halxa_3206; nitrate reductase / nitrite oxidoreductase, beta subunit: Halxa_3205; assimilatory nitrate reductase catalytic subunit: Halxa_1552.
Step 2: Nitrite <=> Ammonia. Ammonia + 2 H2O + 6 Oxidized ferredoxin <=> Nitrite + 6 Reduced ferredoxin + 6 H+ (R00790, EC 1.7.7.1). Catalysed by ferredoxin-nitrite reductase: Halxa_1302, Halxa_1554, Halxa_1971.

## Reaction sequence 33 (genes listed for only part of it)
Step 1: Palmitoyl-CoA <=> trans-Hexadec-2-enoyl-CoA. Palmitoyl-CoA + FAD <=> trans-Hexadec-2-enoyl-CoA + FADH2 (R01279, EC 1.3.8.7). Catalysed by acyl-CoA dehydrogenase: Halxa_2592.
Step 2: trans-Hexadec-2-enoyl-CoA <=> (S)-3-Hydroxyhexadecanoyl-CoA. Reaction R04738. No gene is listed for this step.
Step 3: (S)-3-Hydroxyhexadecanoyl-CoA <=> 3-Oxopalmitoyl-CoA. Reaction R04737. No gene is listed for this step.
Step 4: 3-Oxopalmitoyl-CoA <=> Tetradecanoyl-CoA + Acetyl-CoA. Tetradecanoyl-CoA + Acetyl-CoA <=> CoA + 3-Oxopalmitoyl-CoA (R03991, EC 2.3.1.16). Catalysed by acetyl-CoA acyltransferase: Halxa_1757.
Step 5: Tetradecanoyl-CoA <=> trans-Tetradec-2-enoyl-CoA. Tetradecanoyl-CoA + FAD <=> trans-Tetradec-2-enoyl-CoA + FADH2 (R03990, EC 1.3.8.7). Catalysed by acyl-CoA dehydrogenase: Halxa_2592.
Step 6: trans-Tetradec-2-enoyl-CoA <=> (S)-3-Hydroxytetradecanoyl-CoA. Reaction R04740. No gene is listed for this step.
Step 7: (S)-3-Hydroxytetradecanoyl-CoA <=> 3-Oxotetradecanoyl-CoA. Reaction R04739. No gene is listed for this step.
Step 8: 3-Oxotetradecanoyl-CoA <=> Lauroyl-CoA + Acetyl-CoA. Lauroyl-CoA + Acetyl-CoA <=> CoA + 3-Oxotetradecanoyl-CoA (R03858, EC 2.3.1.16). Catalysed by acetyl-CoA acyltransferase: Halxa_1757.
Step 9: Lauroyl-CoA <=> 2-trans-Dodecenoyl-CoA. Lauroyl-CoA + FAD <=> 2-trans-Dodecenoyl-CoA + FADH2 (R03857, EC 1.3.8.7). Catalysed by acyl-CoA dehydrogenase: Halxa_2592.
Step 10: 2-trans-Dodecenoyl-CoA <=> (S)-3-Hydroxydodecanoyl-CoA. Reaction R04170. No gene is listed for this step.
Step 11: (S)-3-Hydroxydodecanoyl-CoA <=> 3-Oxododecanoyl-CoA. Reaction R04741. No gene is listed for this step.
Step 12: 3-Oxododecanoyl-CoA <=> Decanoyl-CoA + Acetyl-CoA. Decanoyl-CoA + Acetyl-CoA <=> CoA + 3-Oxododecanoyl-CoA (R04742, EC 2.3.1.16). Catalysed by acetyl-CoA acyltransferase: Halxa_1757.
Step 13: Decanoyl-CoA <=> trans-Dec-2-enoyl-CoA. Decanoyl-CoA + FAD <=> trans-Dec-2-enoyl-CoA + FADH2 (R04754, EC 1.3.8.7). Catalysed by acyl-CoA dehydrogenase: Halxa_2592.
Step 14: trans-Dec-2-enoyl-CoA <=> (S)-Hydroxydecanoyl-CoA. Reaction R04744. No gene is listed for this step.
Step 15: (S)-Hydroxydecanoyl-CoA <=> 3-Oxodecanoyl-CoA. Reaction R04743. No gene is listed for this step.
Step 16: 3-Oxodecanoyl-CoA <=> Octanoyl-CoA + Acetyl-CoA. Octanoyl-CoA + Acetyl-CoA <=> CoA + 3-Oxodecanoyl-CoA (R03778, EC 2.3.1.16). Catalysed by acetyl-CoA acyltransferase: Halxa_1757.
Step 17: Octanoyl-CoA <=> trans-Oct-2-enoyl-CoA. Octanoyl-CoA + FAD <=> trans-Oct-2-enoyl-CoA + FADH2 (R03777, EC 1.3.8.7). Catalysed by acyl-CoA dehydrogenase: Halxa_2592.
Step 18: trans-Oct-2-enoyl-CoA <=> (S)-3-Hydroxyoctanoyl-CoA. Reaction R04746. No gene is listed for this step.
Step 19: (S)-3-Hydroxyoctanoyl-CoA <=> 3-Oxooctanoyl-CoA. Reaction R04745. No gene is listed for this step.
Step 20: 3-Oxooctanoyl-CoA <=> Hexanoyl-CoA + Acetyl-CoA. Hexanoyl-CoA + Acetyl-CoA <=> CoA + 3-Oxooctanoyl-CoA (R04747, EC 2.3.1.16). Catalysed by acetyl-CoA acyltransferase: Halxa_1757.
Step 21: Hexanoyl-CoA <=> trans-Hex-2-enoyl-CoA. Hexanoyl-CoA + FAD <=> trans-Hex-2-enoyl-CoA + FADH2 (R04751, EC 1.3.8.7). Catalysed by acyl-CoA dehydrogenase: Halxa_2592.
Step 22: trans-Hex-2-enoyl-CoA <=> (S)-Hydroxyhexanoyl-CoA. Reaction R04749. No gene is listed for this step.
Step 23: (S)-Hydroxyhexanoyl-CoA <=> 3-Oxohexanoyl-CoA. Reaction R04748. No gene is listed for this step.
Step 24: 3-Oxohexanoyl-CoA <=> Butanoyl-CoA + Acetyl-CoA. Acetyl-CoA + Butanoyl-CoA <=> CoA + 3-Oxohexanoyl-CoA (R01177, EC 2.3.1.16, 2.3.1.9). Catalysed by acetyl-CoA C-acetyltransferase: Halxa_3029, Halxa_3137, Halxa_3951; acetyl-CoA acyltransferase: Halxa_1757.
Step 25: Butanoyl-CoA <=> Crotonoyl-CoA. Butanoyl-CoA + FAD <=> FADH2 + Crotonoyl-CoA (R01175, EC 1.3.8.7). Catalysed by acyl-CoA dehydrogenase: Halxa_2592.
Step 26: Crotonoyl-CoA <=> (S)-3-Hydroxybutanoyl-CoA. (S)-3-Hydroxybutanoyl-CoA <=> Crotonoyl-CoA + H2O (R03026, EC 4.2.1.17). Catalysed by enoyl-CoA hydratase / 3-hydroxyacyl-CoA dehydrogenase: Halxa_2593.
Step 27: (S)-3-Hydroxybutanoyl-CoA <=> Acetoacetyl-CoA. (S)-3-Hydroxybutanoyl-CoA + NAD+ <=> Acetoacetyl-CoA + NADH + H+ (R01975, EC 1.1.1.35). Catalysed by enoyl-CoA hydratase / 3-hydroxyacyl-CoA dehydrogenase: Halxa_2593.
Step 28: Acetoacetyl-CoA <=> Acetyl-CoA. Reaction R00238 (Halxa_3029, Halxa_3137, Halxa_3951, Halxa_1757), as in step 1 of reaction sequence 11.

## Reaction sequence 34 (genes listed for only part of it)
Step 1: Oxaloacetate + Acetyl-CoA <=> Citrate. Reaction R00351 (Halxa_1974), as in step 1 of reaction sequence 1.
Step 2: Citrate <=> cis-Aconitate. Reaction R01325 (Halxa_3558), as in step 2 of reaction sequence 1.
Step 3: cis-Aconitate <=> Isocitrate. Reaction R01900 (Halxa_3558), as in step 2 of reaction sequence 1.
Step 4: Isocitrate <=> Oxalosuccinate. Reaction R01899 (Halxa_1851), as in step 3 of reaction sequence 1.
Step 5: Oxalosuccinate <=> 2-Oxoglutarate. Reaction R00268 (Halxa_1851), as in step 3 of reaction sequence 1.
Step 6: 2-Oxoglutarate <=> L-Glutamate. L-Glutamate + NADP+ + H2O <=> 2-Oxoglutarate + Ammonia + NADPH + H+ (R00248, EC 1.4.1.3). Catalysed by glutamate dehydrogenase (NAD(P)+): Halxa_2075, Halxa_2659, Halxa_2662.
Step 7: L-Glutamate <=> L-threo-3-Methylaspartate. L-threo-3-Methylaspartate <=> L-Glutamate (R00262, EC 5.4.99.1). Catalysed by methylaspartate mutase sigma subunit: Halxa_3155; methylaspartate mutase epsilon subunit: Halxa_3156.
Step 8: L-threo-3-Methylaspartate <=> Mesaconate. L-threo-3-Methylaspartate <=> Mesaconate + Ammonia (R03696, EC 4.3.1.2). Catalysed by methylaspartate ammonia-lyase: Halxa_3157.
Step 9: Mesaconate <=> 2-Methylfumaryl-CoA. Succinyl-CoA + Mesaconate <=> Succinate + 2-Methylfumaryl-CoA (R10904, EC 2.8.3.26). Catalysed by succinyl-CoA:mesaconate CoA transferase: Halxa_3154.
Step 10: 2-Methylfumaryl-CoA <=> L-erythro-3-Methylmalyl-CoA. L-erythro-3-Methylmalyl-CoA <=> 2-Methylfumaryl-CoA + H2O (R05076, EC 4.2.1.148). Catalysed by 2-methylfumaryl-CoA hydratase: Halxa_3158.
Step 11: L-erythro-3-Methylmalyl-CoA <=> Glyoxylate. Propanoyl-CoA + Glyoxylate <=> L-erythro-3-Methylmalyl-CoA (R00934, EC 4.1.3.24). Catalysed by beta-methylmalyl-CoA/(S)-malyl-CoA lyase: Halxa_3159.
Step 12: Glyoxylate + Acetyl-CoA <=> L-Malyl-CoA. Reaction R00473. No gene is listed for this step.
Step 13: L-Malyl-CoA <=> (S)-Malate. Reaction R10612. No gene is listed for this step.
Step 14: (S)-Malate <=> Oxaloacetate. Reaction R00342 (Halxa_1475), as in step 10 of reaction sequence 1.

## Reaction sequence 35 (genes listed for only part of it)
Step 1: Acetyl-CoA <=> Pyruvate. Reaction R01196 (Halxa_2822, Halxa_2821, Halxa_4232, Halxa_4233), as in the alternative to steps 1-3 of reaction sequence 28.
Step 2: Pyruvate <=> Phosphoenolpyruvate. ATP + Pyruvate + H2O <=> AMP + Phosphoenolpyruvate + Orthophosphate (R00199, EC 2.7.9.2). Catalysed by pyruvate, water dikinase: Halxa_3900.
Step 3: Phosphoenolpyruvate <=> Oxaloacetate. Orthophosphate + Oxaloacetate <=> H2O + Phosphoenolpyruvate + CO2 (R00345, EC 4.1.1.31). Catalysed by phosphoenolpyruvate carboxylase: Halxa_0700.
Step 4: Oxaloacetate <=> (S)-Malate. Reaction R00342 (Halxa_1475), as in step 10 of reaction sequence 1.
Step 5: (S)-Malate <=> Fumarate. Reaction R01082 (Halxa_3329), as in step 9 of reaction sequence 1.
Step 6: Fumarate <=> Succinate. Reaction R02164 (Halxa_2574, Halxa_2575, Halxa_2577, Halxa_2576), as in step 8 of reaction sequence 1.
Step 7: Succinate <=> Succinyl-CoA. Reaction R00405 (Halxa_0878, Halxa_0879), as in step 7 of reaction sequence 1.
Step 8: Succinyl-CoA <=> 2-Oxoglutarate. Reaction R01197 (Halxa_4232, Halxa_4233), as in the alternative to steps 4-5 of reaction sequence 1.
Step 9: 2-Oxoglutarate <=> Isocitrate. Reaction R00267 (Halxa_1851), as in step 3 of reaction sequence 1.
Step 10: Isocitrate <=> cis-Aconitate. Reaction R01900 (Halxa_3558), as in step 2 of reaction sequence 1.
Step 11: cis-Aconitate <=> Citrate. Reaction R01325 (Halxa_3558), as in step 2 of reaction sequence 1.
Step 12: Citrate <=> (3S)-Citryl-CoA. Reaction R01322. No gene is listed for this step.
Step 13: (3S)-Citryl-CoA <=> Oxaloacetate + Acetyl-CoA. Reaction R00354. No gene is listed for this step.

## Reaction sequence 36 (genes listed for only part of it)
Step 1: Uroporphyrinogen III <=> Precorrin 2. 2 S-Adenosyl-L-methionine + Uroporphyrinogen III <=> 2 S-Adenosyl-L-homocysteine + Precorrin 2 (R03194, EC 2.1.1.107). Catalysed by uroporphyrin-III C-methyltransferase: Halxa_1513.
Step 2: Precorrin 2 <=> Sirohydrochlorin. Precorrin 2 + NAD+ <=> Sirohydrochlorin + NADH + H+ (R03947, EC 1.3.1.76). Catalysed by precorrin-2 dehydrogenase: Halxa_2124.
Step 3: Sirohydrochlorin <=> Cobalt-sirohydrochlorin. Sirohydrochlorin + Cobalt ion <=> Cobalt-sirohydrochlorin + 2 H+ (R05807, EC 4.99.1.3). Catalysed by sirohydrochlorin cobaltochelatase: Halxa_2932, Halxa_3702.
Step 4: Cobalt-sirohydrochlorin <=> Cobalt-factor III. Cobalt-sirohydrochlorin + S-Adenosyl-L-methionine <=> Cobalt-factor III + S-Adenosyl-L-homocysteine (R05808, EC 2.1.1.151). Catalysed by precorrin-2/cobalt-factor-2 C20-methyltransferase: Halxa_2787.
Step 5: Cobalt-factor III <=> Cobalt-precorrin 4. S-Adenosyl-L-methionine + Cobalt-factor III + Reduced acceptor <=> S-Adenosyl-L-homocysteine + Cobalt-precorrin 4 + Acceptor (R11580, EC 2.1.1.272). Catalysed by precorrin-3B C17-methyltransferase / cobalt-factor III methyltransferase: Halxa_2935, Halxa_2936.
Step 6: Cobalt-precorrin 4 <=> Cobalt-precorrin 5A. Cobalt-precorrin 4 + S-Adenosyl-L-methionine <=> Cobalt-precorrin 5A + S-Adenosyl-L-homocysteine (R05810, EC 2.1.1.271). Catalysed by precorrin-4/cobalt-precorrin-4 C11-methyltransferase: Halxa_2788.
Step 7: Cobalt-precorrin 5A <=> Cobalt-precorrin 5B. Cobalt-precorrin 5A + H2O <=> Cobalt-precorrin 5B + Acetaldehyde (R07772, EC 3.7.1.12). Catalysed by cobalt-precorrin 5A hydrolase: Halxa_2937.
Step 8: Cobalt-precorrin 5B <=> Cobalt-precorrin 6. Reaction R07773. No gene is listed for this step.
Step 9: Cobalt-precorrin 6 <=> Cobalt-dihydro-precorrin 6. Reaction R05812. No gene is listed for this step.
Step 10: Cobalt-dihydro-precorrin 6 <=> Cobalt-precorrin 7. Cobalt-dihydro-precorrin 6 + S-Adenosyl-L-methionine <=> Cobalt-precorrin 7 + S-Adenosyl-L-homocysteine + CO2 (R07774, EC 2.1.1.196). Catalysed by cobalt-precorrin-6B (C15)-methyltransferase: Halxa_2786.
Step 11: Cobalt-precorrin 7 <=> Cobalt-precorrin 8. Cobalt-precorrin 7 + S-Adenosyl-L-methionine <=> Cobalt-precorrin 8 + S-Adenosyl-L-homocysteine (R07775, EC 2.1.1.289). Catalysed by cobalt-precorrin-7 (C5)-methyltransferase: Halxa_2781.
Step 12: Cobalt-precorrin 8 <=> Cobyrinate (R05814, EC 5.4.99.60). Catalysed by precorrin-8X/cobalt-precorrin-8 methylmutase: Halxa_2780.
Step 13: Cobyrinate <=> Cob(II)yrinate a,c diamide. Cobyrinate + 2 L-Glutamine + 2 ATP + 2 H2O <=> Cob(II)yrinate a,c diamide + 2 L-Glutamate + 2 ADP + 2 Orthophosphate (R05815, EC 6.3.5.11). Catalysed by cobyrinic acid a,c-diamide synthase: Halxa_2785.

## Reaction sequence 37 (genes listed for only part of it)
Step 1: alpha-D-Glucose <=> alpha-D-Glucose 6-phosphate. ATP + alpha-D-Glucose <=> ADP + alpha-D-Glucose 6-phosphate (R01786, EC 2.7.1.2). Catalysed by glucokinase: Halxa_2610.
Step 2: alpha-D-Glucose 6-phosphate <=> D-Fructose 6-phosphate (R13199, EC 5.3.1.9). Catalysed by glucose-6-phosphate isomerase: Halxa_3624.
Step 3: D-Fructose 6-phosphate <=> D-Fructose 1,6-bisphosphate. Reaction R00756 or R05805. No gene is listed for this step.
Step 4: D-Fructose 1,6-bisphosphate <=> Glycerone phosphate + D-Glyceraldehyde 3-phosphate. Reaction R01068 (Halxa_2647, Halxa_4013), as in step 7 of reaction sequence 5.
Step 5: Glycerone phosphate <=> D-Glyceraldehyde 3-phosphate. Reaction R01015 (Halxa_2509), as in step 6 of reaction sequence 5.

Name of this pathway: Metabolic pathways - Halopiger xanaduensis
KEGG pathway hxa01100
